One subsystem of Path2Models BMID000000141566, a genome-scale metabolic model of Mycobacterium tuberculosis RGTB327: 2 reactions and 9 genes.
The model assigns no subsystems; reactions are grouped by the KEGG pathway of their KEGG reaction, so a group may be only a fragment of its pathway. Arrows are two-way because the pipeline did not curate directions.

1. succinyl-CoA:acetoacetate CoA-transferase, EC 2.8.3.5
   acetoacetate + succinyl-CoA(5-) ⇌ acetoacetyl-CoA(4-) + succinate(2-)  (intracellular)
   Genes: MRGA327_15435 or MRGA327_15440
   KEGG R00410

2. Acetyl-CoA:acetyl-CoA C-acetyltransferase, EC 2.3.1.16, 2.3.1.9
   CoA + acetoacetyl-CoA(4-) ⇌ 2 acetyl-CoA(4-)  (intracellular)
   Genes: MRGA327_01560 or MRGA327_05390 or MRGA327_06710 or MRGA327_07110 or MRGA327_08285 or MRGA327_21905 or MRGA327_21960
   KEGG R00238

Genes: MRGA327_01560, MRGA327_05390, MRGA327_06710, MRGA327_07110, MRGA327_08285, MRGA327_21905, MRGA327_21960, MRGA327_15435, MRGA327_15440

Subsystem: Synthesis and degradation of ketone bodies